lane122s000603_bin.1.o (franciscozorrilla/soil_auxo): Fatty acid synthesis
Organism: an organism or community that the file does not name
3 reactions and 1 gene.
The model file names no subsystems; reactions are grouped by the subsystem or pathway that their identifiers have in BiGG, VMH, KEGG or MetaCyc, so a group may be only a fragment of its pathway.

reaction | equation | compartment | EC | gene rule | PMID
KAS13: B-ketoacyl synthetase (octadecanoate) | Acetyl-CoA + 23 H+ + 8 Malonyl CoA + 16 NADPH -> 8 CO2 + 9 CoA + 7 H2O + 16 NADP+ + Octadecanoate (n-C18:0) | cytosol | 2.3.1.41 | k141_193307_flag_1_multi_3_3374_len_10534_5 | -
KAS17: B-ketoacyl synthetase (n-C18:1) | Acetyl-CoA + 22 H+ + 8 Malonyl CoA + 15 NADPH -> 8 CO2 + 9 CoA + 7 H2O + 15 NADP+ + Octadecenoate (n-C18:1) | cytosol | - | k141_193307_flag_1_multi_3_3374_len_10534_5 | -
KAS7: B-ketoacyl synthetase (n-C16:1) | Acetyl-CoA + 19 H+ + 7 Malonyl CoA + 13 NADPH -> 7 CO2 + 8 CoA + 6 H2O + Hexadecenoate (n-C16:1) + 13 NADP+ | cytosol | - | k141_193307_flag_1_multi_3_3374_len_10534_5 | -